Cardiolipin Biosynthesis CL(i-12:0/i-24:0/i-16:0/i-18:0) (SMP0054806, PW055714)

Organism: Homo sapiens
Category: Disease

Summary:
Cardiolipin (CL) is an important component of the inner mitochondrial membrane where it constitutes about 20% of the total lipid composition. It is essential for the optimal function of numerous enzymes that are involved in mitochondrial energy metabolism. (Wikipedia) Cardiolipin biosynthesis occurs mainly in the mitochondria, but there also exists an alternative synthesis route for CDP-diacylglycerol that takes place in the endoplasmic reticulum. This second route may supplement this pathway. All membrane-localized enzymes are coloured dark green in the image. First, dihydroxyacetone phosphate (or glycerone phosphate) from glycolysis is used by the cytosolic enzyme glycerol-3-phosphate dehydrogenase [NAD(+)] to synthesize sn-glycerol 3-phosphate. Second, the mitochondrial outer membrane enzyme glycerol-3-phosphate acyltransferase esterifies an acyl-group to the sn-1 position of sn-glycerol 3-phosphate to form 1-acyl-sn-glycerol 3-phosphate (lysophosphatidic acid or LPA). Third, the enzyme 1-acyl-sn-glycerol-3-phosphate acyltransferase converts LPA into phosphatidic acid (PA or 1,2-diacyl-sn-glycerol 3-phosphate) by esterifying an acyl-group to the sn-2 position of the glycerol backbone. PA is then transferred to the inner mitochondrial membrane to continue cardiolipin synthesis. Fourth, magnesium-dependent phosphatidate cytidylyltransferase catalyzes the conversion of PA into CDP-diacylglycerol. Fifth, CDP-diacylglycerol--glycerol-3-phosphate 3-phosphatidyltransferase synthesizes phosphatidylglycerophosphate (PGP). Sixth, phosphatidylglycerophosphatase and protein-tyrosine phosphatase dephosphorylates PGP to form phosphatidylglycerol (PG). Last, cardiolipin synthase catalyzes the synthesis of cardiolipin by transferring a phosphatidyl group from a second CDP-diacylglycerol to PG. It requires a divalent metal cation cofactor. Newly synthesized cardiolipins undergo remodeling, a process carried out by the enzyme tafazzin. A mutated tafazzin gene disrupts this post-synthetic remodeling and causes Barth syndrome (BTHS), an X-linked human disease (PMID: 16973164). BTHS patients seem to lack acyl specificity and consequently, many potential cardiolipin species can exist (PMID: 16226238).

Proteins:
Phosphatidate cytidylyltransferase 2 (CDS2, O95674); Cardiolipin synthase (CRLS1, Q9UJA2); CDP-diacylglycerol--glycerol-3-phosphate 3-phosphatidyltransferase, mitochondrial (PGS1, Q32NB8); Glycerol-3-phosphate acyltransferase 1, mitochondrial (GPAM, Q9HCL2); Glycerol-3-phosphate dehydrogenase [NAD(+)], cytoplasmic (GPD1, P21695); Phosphatidylglycerophosphatase and protein-tyrosine phosphatase 1 (PTPMT1, Q8WUK0); 1-acyl-sn-glycerol-3-phosphate acyltransferase epsilon (AGPAT5, Q9NUQ2)

Metabolites:
CDP-DG(i-12:0/i-24:0); CDP-DG(i-16:0/i-18:0); CL(i-12:0/i-24:0/i-16:0/i-18:0); Coenzyme A; Cytidine monophosphate; Cytidine triphosphate; Dihydroxyacetone phosphate; Glycerol 3-phosphate; Hydrogen Ion; Isododecanoyl-CoA; Isotetracosanoyl-CoA; LPA(i-12:0/0:0); NAD; NADH; PA(i-12:0/i-24:0); PG(i-12:0/i-24:0); PGP(i-12:0/i-24:0); Phosphate; Pyrophosphate; Water

Reactions:
1. NADH + Dihydroxyacetone phosphate + Hydrogen Ion => NAD + Glycerol 3-phosphate; catalysed by Glycerol-3-phosphate dehydrogenase [NAD(+)], cytoplasmic (GPD1)
2. Isododecanoyl-CoA + Glycerol 3-phosphate => Coenzyme A + LPA(i-12:0/0:0); catalysed by Glycerol-3-phosphate acyltransferase 1, mitochondrial (GPAM)
3. LPA(i-12:0/0:0) + Isotetracosanoyl-CoA => Coenzyme A + PA(i-12:0/i-24:0); catalysed by 1-acyl-sn-glycerol-3-phosphate acyltransferase epsilon (AGPAT5)
4. PA(i-12:0/i-24:0) + Cytidine triphosphate => CDP-DG(i-12:0/i-24:0) + Pyrophosphate; catalysed by Phosphatidate cytidylyltransferase 2 (CDS2); EC 2.7.7.41
5. CDP-DG(i-12:0/i-24:0) + Glycerol 3-phosphate => Cytidine monophosphate + PGP(i-12:0/i-24:0); catalysed by CDP-diacylglycerol--glycerol-3-phosphate 3-phosphatidyltransferase, mitochondrial (PGS1); EC 2.7.8.5
6. Water + PGP(i-12:0/i-24:0) => PG(i-12:0/i-24:0) + Phosphate; catalysed by Phosphatidylglycerophosphatase and protein-tyrosine phosphatase 1 (PTPMT1)
7. PG(i-12:0/i-24:0) + CDP-DG(i-16:0/i-18:0) => Cytidine monophosphate + CL(i-12:0/i-24:0/i-16:0/i-18:0); catalysed by Cardiolipin synthase (CRLS1)

Linked pathways:
Glycolysis via Dihydroxyacetone phosphate

References:
PMID 16678169, PMID 21173190, PMID 22409430, PMID 18238778, PMID 16460752, PMID 24549054, PMID 7772607, PMID 14702039, PMID 17974005